One subsystem of 1977873.0 (lanl/friendlyNets), a genome-scale metabolic model of Acinetobacter sp. ANC 3813: 22 reactions and 32 genes.
The model file names no subsystems; reactions are grouped by the subsystem or pathway that their identifiers have in BiGG, VMH, KEGG or MetaCyc, so a group may be only a fragment of its pathway.

1. ATP:L-aspartate 4-phosphotransferase, EC 2.7.2.4
   ATP + L-Aspartate <=> 4-Phospho-L-aspartate + ADP  (cytosol)
   Genes: WP_086211209.1

2. L-Aspartate-4-semialdehyde:NADP+ oxidoreductase (phosphorylating), EC 1.2.1.11
   NADPH + H+ + 4-Phospho-L-aspartate => NADP + Phosphate + L-Aspartate4-semialdehyde  (cytosol)
   Genes: WP_086212930.1

3. L-Homoserine:NAD+ oxidoreductase, EC 1.1.1.3
   L-Homoserine + NAD <=> NADH + H+ + L-Aspartate4-semialdehyde  (cytosol)
   Genes: WP_086214484.1

4. L-Homoserine:NADP+ oxidoreductase, EC 1.1.1.3
   NADP + L-Homoserine <=> NADPH + H+ + L-Aspartate4-semialdehyde  (cytosol)
   Genes: WP_086214484.1

5. ATP:(R)-glycerate 3-phosphotransferase, EC 2.7.1.31
   Glycerate + ATP => 3-Phosphoglycerate + ADP + H+  (cytosol)
   Genes: WP_171265176.1

6. 3-Phospho-D-glycerate:NAD+ 2-oxidoreductase, EC 1.1.1.95
   NAD + 3-Phosphoglycerate <=> 3-Phosphonooxypyruvate + NADH + H+  (cytosol)
   Genes: WP_086213004.1 or WP_086213116.1

7. 3-Phosphoserine:2-oxoglutarate aminotransferase, EC 2.6.1.52
   2-Oxoglutarate + phosphoserine <=> L-Glutamate + 3-Phosphonooxypyruvate  (cytosol)
   Genes: WP_086212420.1

8. glycine:oxygen oxidoreductase (deaminating), EC 1.4.3.19, 1.4.3.2, 1.4.3.3
   H2O + O2 + Glycine => NH3 + H2O2 + Glyoxalate  (cytosol)
   Genes: WP_086213523.1

9. Aminoacetone:oxygen oxidoreductase(deaminating)(flavin-containing), EC 1.4.3.21, 1.4.3.4
   Aminoacetone + H2O + O2 => 2-Oxopropanal + NH3 + H2O2  (cytosol)
   Genes: WP_139841243.1 or WP_086211149.1

10. D-Glycerate:NADP+ 2-oxidoreductase, EC 1.1.1.79, 1.1.1.81
   NADP + Glycerate <=> Hydroxypyruvate + NADPH + H+  (cytosol)
   Genes: WP_086212072.1

11. D-Glycerate:NAD+ 2-oxidoreductase, EC 1.1.1.26, 1.1.1.29, 1.1.1.81
   NAD + Glycerate <=> NADH + H+ + Hydroxypyruvate  (cytosol)
   Genes: WP_086213479.1 or WP_086212072.1

12. ATP:L-homoserine O-phosphotransferase, EC 2.7.1.39
   ATP + L-Homoserine => O-Phospho-L-homoserine + ADP + H+  (cytosol)
   Genes: WP_086214400.1 or WP_086211434.1

13. O-phospho-L-homoserine phosphate-lyase (adding water;L-threonine-forming), EC 4.2.3.1, 4.2.99.2
   H2O + O-Phospho-L-homoserine => Phosphate + L-Threonine  (cytosol)
   Genes: WP_086214485.1

14. L-threonine ammonia-lyase (2-oxobutanoate-forming), EC 4.3.1.19
   L-Threonine => 2-Oxobutyrate + NH3  (cytosol)
   Genes: WP_086211863.1

15. O-phospho-L-serine phosphohydrolase, EC 3.1.3.3
   phosphoserine + H2O => Phosphate + L-Serine  (cytosol)
   Genes: WP_086211624.1 or WP_086212008.1 or WP_086211434.1 or WP_086212947.1

16. L-serine ammonia-lyase, EC 4.2.1.13, 4.3.1.17, 4.3.1.19
   L-Serine => NH3 + Pyruvate  (cytosol)
   Genes: WP_086211863.1

17. 5,10-Methylenetetrahydrofolate:glycine hydroxymethyltransferase, EC 2.1.2.1
   H2O + Glycine + 5-10-Methylenetetrahydrofolate <=> Tetrahydrofolate + L-Serine  (cytosol)
   Genes: WP_086211257.1

18. L-serine hydro-lyase [adding 1-C-(indol-3-yl)glycerol 3-phosphate; L-tryptophan and glyceraldehyde-3-phosphate-forming], EC 4.2.1.20
   L-Serine + Indoleglycerol phosphate => H2O + L-Tryptophan + Glyceraldehyde3-phosphate  (cytosol)
   Genes: (WP_086213245.1 or WP_086211139.1) and (WP_086213240.1 or WP_086211138.1)

19. L-serine hydro-lyase (adding homocysteine; L-cystathionine-forming), EC 4.2.1.22
   L-Serine + Homocysteine => H2O + (2R)-2-azaniumyl-4-{[(2R)-2-azaniumyl-2-carboxylatoethyl]sulfanyl}butanoate  (cytosol)

20. S-aminomethyldihydrolipoylprotein:(6S)-tetrahydrofolate aminomethyltransferase (ammonia-forming), EC 2.1.2.10
   S-Aminomethyldihydrolipoylprotein + Tetrahydrofolate => NH3 + 5-10-Methylenetetrahydrofolate + Dihydrolipolprotein  (cytosol)
   Genes: WP_086213683.1

21. dihydrolipoylprotein:NAD+ oxidoreductase, EC 1.8.1.4
   Dihydrolipolprotein + NAD <=> Lipoylprotein + NADH + H+  (cytosol)
   Genes: WP_086213348.1

22. choline dehydrogenase, EC 1.1.1.1
   NAD + Choline <=> Betaine aldehyde + NADH + H+  (cytosol)
   Genes: WP_086211390.1 or WP_086211594.1 or WP_086211716.1 or WP_086213958.1 or WP_086214024.1 or WP_086213906.1

Subsystem: Glycine, serine and threonine metabolism